Valine, leucine and isoleucine biosynthesis in Phascolarctobacterium faecium (metagenomic species pangenome msp_0131)
Subsystem of Gut microbiome atlas model msp_0131, a genome-scale metabolic model of Phascolarctobacterium faecium (metagenomic species pangenome msp_0131). It holds 12 reactions.
The model file names no subsystems; reactions are grouped by the subsystem or pathway that their identifiers have in BiGG, VMH, KEGG or MetaCyc, so a group may be only a fragment of its pathway.

1. rxn00735, EC 1.1.1.85
   NADH + CO2 + 2-Oxobutyrate <=> NAD + D-erythro-3-Methylmalate  (cytosol)

2. rxn02751
   H2O + Citraconate <=> D-erythro-3-Methylmalate  (cytosol)

3. 3-Carboxy-3-hydroxy-4-methylpentanoate 3-methyl-2-oxobutanoate-lyase, EC 2.3.3.13, 4.1.3.12
   H2O + Acetyl-CoA + 3-Methyl-2-oxobutanoate => CoA + H+ + 2-Isopropylmalate  (cytosol)

4. 2-Isopropylmalate hydro-lyase, EC 4.2.1.33
   2-Isopropylmalate <=> H2O + 2-Isopropylmaleate  (cytosol)

5. 3-Isopropylmalate hydro-lyase, EC 4.2.1.33
   3-Isopropylmalate <=> H2O + 2-Isopropylmaleate  (cytosol)

6. (R)-2-Methylmalate hydro-lyase, EC 4.2.1.35
   D-Citramalate <=> H2O + Citraconate  (cytosol)

7. 3-Isopropylmalate:NAD+ oxidoreductase, EC 1.1.1.85
   NAD + 3-Isopropylmalate <=> NADH + H+ + 2-isopropyl-3-oxosuccinate  (cytosol)

8. (R)-2,3-Dihydroxy-3-methylbutanoate:NADP+ oxidoreductase, EC 1.1.1.86
   NADPH + H+ + 2-Oxo-3-hydroxyisovalerate => NADP + 2,3-Dihydroxy-isovalerate  (cytosol)

9. 2-aceto-2-hydroxybutanoate synthase, EC 4.1.3.18
   Pyruvate + H+ + 2-Oxobutyrate => CO2 + 2-Aceto-2-hydroxybutanoate  (cytosol)

10. (S)-2-Aceto-2-hydroxybutanoate:NADP+ oxidoreductase (isomerizing), EC 1.1.1.86, 5.4.99.3
   2-Aceto-2-hydroxybutanoate <=> (R)-3-Hydroxy-3-methyl-2-oxopentanoate  (cytosol)

11. (R)-2,3-Dihydroxy-3-methylpentanoate:NADP+ oxidoreductase, EC 1.1.1.86
   NADPH + H+ + (R)-3-Hydroxy-3-methyl-2-oxopentanoate => NADP + 2,3-Dihydroxy-3-methylvalerate  (cytosol)

12. (R)-2,3-Dihydroxy-3-methylpentanoate hydro-lyase, EC 4.2.1.9
   2,3-Dihydroxy-3-methylvalerate => H2O + 3MOP  (cytosol)